KBase model GCF_000017005.1: Peptidoglycan biosynthesis
Organism: Streptococcus gordonii str. Challis substr. CH1
7 reactions and 4 genes.
The model file names no subsystems; reactions are grouped by the subsystem or pathway that their identifiers have in BiGG, VMH, KEGG or MetaCyc, so a group may be only a fragment of its pathway.

1. Undecaprenyl-diphosphate phosphohydrolase (rxn03901_c0), EC 3.6.1.27
   H2O + Bactoprenyl diphosphate => Phosphate + 2 H+ + Undecaprenylphosphate  (cytosol)
   Genes: SGO_RS08455
   KEGG R05627

2. UDPMurAc(oyl-L-Ala-D-gamma-Glu-L-Lys-D-Ala-D-Ala):undecaprenyl-phosphate phospho-N-acetylmuramoyl-pentapeptide-transferase (rxn03903_c0), EC 2.7.8.13
   Undecaprenylphosphate + UDPMurAc(oyl-L-Ala-D-gamma-Glu-L-Lys-D-Ala-D-Ala) <=> UMP + MurAc(oyl-L-Ala-D-gamma-Glu-L-Lys-D-Ala-D-Ala)-diphospho- undecaprenol  (cytosol)
   Genes: SGO_RS02835
   KEGG R05629

3. UDP-N-acetylmuramoyl-L-alanyl-gamma-D-glutamyl-meso-2,6-diaminopimeloyl-D-alanyl-D-alanine:undecaprenyl-phosphate phospho-N-acetylmuramoyl-pentapeptide-transferase (rxn03904_c0), EC 2.7.8.13
   Undecaprenylphosphate + UDP-N-acetylmuramoyl-L-alanyl-D-glutamyl-6-carboxy-L-lysyl-D-alanyl- D-alanine <=> UMP + Undecaprenyl-diphospho-N-acetylmuramoyl-L-alanyl-D-glutamyl-meso-2-6-diaminopimeloyl-D-alanyl-D-alanine  (cytosol)
   Genes: SGO_RS02835
   KEGG R05630

4. UDP-N-acetyl-D-glucosamine:undecaprenyl-diphospho-N-acetylmuramoyl-L-alanyl-gamma-D-glutamyl-meso-2,6-diaminopimeloyl-D-alanyl-D-alanine 4-beta-N-acetylglucosaminlytransferase (rxn03408_c0), EC 2.4.1.227
   UDP-N-acetylglucosamine + Undecaprenyl-diphospho-N-acetylmuramoyl-L-alanyl-D-glutamyl-meso-2-6-diaminopimeloyl-D-alanyl-D-alanine <=> UDP + Undecaprenyl-diphospho-N-acetylmuramoyl--N-acetylglucosamine-L-ala-D-glu-meso-2-6-diaminopimeloyl-D-ala-D-ala  (cytosol)
   Genes: SGO_RS03310
   KEGG R05032

5. Undecaprenyl-diphospho-N-acetylmuramoyl-(N-acetylglucosamine)- (rxn03409_c0), EC 6.3.1.2
   ATP + NH3 + Undecaprenyl-diphospho-N-acetylmuramoyl--N-acetylglucosamine-L-ala-D-glu-meso-2-6-diaminopimeloyl-D-ala-D-ala => ADP + Phosphate + H+ + Undecaprenyl-diphospho-N-acetylmuramoyl-(N-acetylglucosamine)-L-alanyl-D-glutaminyl-meso-2,6-diaminopimeloyl-D-alanyl-D-alanine  (cytosol)
   Genes: SGO_RS01055

6. UDP-N-acetyl-D-glucosamine:N-acetyl-alpha-D-muramyl(oyl-L-Ala-gamma-D-Glu-L-Lys-D-Ala-D-Ala)-diphosphoundecaprenol 4-beta-N-acetylglucosaminlytransferase (rxn03933_c0), EC 2.4.1.227
   UDP-N-acetylglucosamine + MurAc(oyl-L-Ala-D-gamma-Glu-L-Lys-D-Ala-D-Ala)-diphospho- undecaprenol <=> UDP + Undecaprenyl-diphospho-N-acetylmuramoyl-(N-acetylglucosamine)-L-alanyl-gamma-D-glutamyl-L-lysyl-D-alanyl-D-alanine  (cytosol)
   Genes: SGO_RS03310
   KEGG R05662

7. Undecaprenyl-diphospho-N-acetylmuramoyl-(N-acetylglucosamine)-L-alanyl-gamma-D-glutamyl-L-lysyl-D-alanyl-D-alanine:ammonia ligase (ADP-forming) (rxn03407_c0), EC 6.3.5.-
   ATP + NH3 + Undecaprenyl-diphospho-N-acetylmuramoyl-(N-acetylglucosamine)-L-alanyl-gamma-D-glutamyl-L-lysyl-D-alanyl-D-alanine => ADP + Phosphate + H+ + Undecaprenyl-diphospho-N-acetylmuramoyl-(N-acetylglucosamine)-L-alanyl-D-isoglutaminyl-L-lysyl-D-alanyl-D-alanine  (cytosol)
   Genes: SGO_RS01055
   KEGG R05030